# Cardiolipin Biosynthesis CL(18:2(9Z,12Z)/22:5(7Z,10Z,13Z,16Z,19Z)/20:4(5Z,8Z,11Z,14Z)/22:5(7Z,10Z,13Z,16Z,19Z)) (SMP0094985, PW096006)

Organism: Rattus norvegicus
Category: Metabolic

## Description
Cardiolipin (CL) is an important component of the inner mitochondrial membrane where it constitutes about 20% of the total lipid composition. It is essential for the optimal function of numerous enzymes that are involved in mitochondrial energy metabolism (Wikipedia). Cardiolipin biosynthesis occurs mainly in the mitochondria, but there also exists an alternative synthesis route for CDP-diacylglycerol that takes place in the endoplasmic reticulum. This second route may supplement this pathway. All membrane-localized enzymes are coloured dark green in the image. First, dihydroxyacetone phosphate (or glycerone phosphate) from glycolysis is used by the cytosolic enzyme glycerol-3-phosphate dehydrogenase [NAD(+)] to synthesize sn-glycerol 3-phosphate. Second, the mitochondrial outer membrane enzyme glycerol-3-phosphate acyltransferase esterifies an acyl-group to the sn-1 position of sn-glycerol 3-phosphate to form 1-acyl-sn-glycerol 3-phosphate (lysophosphatidic acid or LPA). Third, the enzyme 1-acyl-sn-glycerol-3-phosphate acyltransferase converts LPA into phosphatidic acid (PA or 1,2-diacyl-sn-glycerol 3-phosphate) by esterifying an acyl-group to the sn-2 position of the glycerol backbone. PA is then transferred to the inner mitochondrial membrane to continue cardiolipin synthesis. Fourth, magnesium-dependent phosphatidate cytidylyltransferase catalyzes the conversion of PA into CDP-diacylglycerol. Fifth, CDP-diacylglycerol--glycerol-3-phosphate 3-phosphatidyltransferase synthesizes phosphatidylglycerophosphate (PGP). Sixth, phosphatidylglycerophosphatase and protein-tyrosine phosphatase dephosphorylates PGP to form phosphatidylglycerol (PG). Last, cardiolipin synthase catalyzes the synthesis of cardiolipin by transferring a phosphatidyl group from a second CDP-diacylglycerol to PG. It requires a divalent metal cation cofactor.

## Steps
1. NADH + Dihydroxyacetone phosphate + Hydrogen Ion => NAD + Glycerol 3-phosphate; catalysed by Glycerol-3-phosphate dehydrogenase [NAD(+)], cytoplasmic (Gpd1l)
2. Linoleoyl-CoA + Glycerol 3-phosphate => Coenzyme A + LPA(18:2(9Z,12Z)/0:0); catalysed by Glycerol-3-phosphate acyltransferase 2, mitochondrial (Gpat2)
3. Clupanodonoyl-CoA + LPA(18:2(9Z,12Z)/0:0) => Coenzyme A + PA(18:2(9Z,12Z)/22:5(7Z,10Z,13Z,16Z,19Z)); catalysed by 1-acylglycerol-3-phosphate O-acyltransferase 1
4. Transport: PA(18:2(9Z,12Z)/22:5(7Z,10Z,13Z,16Z,19Z)) [Mitochondrial Outer Membrane] => PA(18:2(9Z,12Z)/22:5(7Z,10Z,13Z,16Z,19Z)) [Mitochondrial Inner Membrane]
5. PA(18:2(9Z,12Z)/22:5(7Z,10Z,13Z,16Z,19Z)) + Cytidine triphosphate => CDP-DG(18:2(9Z,12Z)/22:5(7Z,10Z,13Z,16Z,19Z)) + Pyrophosphate; catalysed by Phosphatidate cytidylyltransferase (Cds2); EC 2.7.7.41
6. CDP-DG(18:2(9Z,12Z)/22:5(7Z,10Z,13Z,16Z,19Z)) + Glycerol 3-phosphate => Cytidine monophosphate + PGP(18:2(9Z,12Z)/22:5(7Z,10Z,13Z,16Z,19Z)); catalysed by CDP-diacylglycerol--glycerol-3-phosphate 3-phosphatidyltransferase (Pgs1); EC 2.7.8.5
7. Water + PGP(18:2(9Z,12Z)/22:5(7Z,10Z,13Z,16Z,19Z)) => PG(18:2(9Z,12Z)/22:5(7Z,10Z,13Z,16Z,19Z)) + Phosphate; catalysed by Phosphatidylglycerophosphatase and protein-tyrosine phosphatase 1 (Ptpmt1)
8. CDP-DG(20:4(5Z,8Z,11Z,14Z)/22:5(7Z,10Z,13Z,16Z,19Z)) + PG(18:2(9Z,12Z)/22:5(7Z,10Z,13Z,16Z,19Z)) => Cytidine monophosphate + CL(18:2(9Z,12Z)/22:5(7Z,10Z,13Z,16Z,19Z)/20:4(5Z,8Z,11Z,14Z)/22:5(7Z,10Z,13Z,16Z,19Z)); catalysed by Cardiolipin synthase (CMP-forming) (Crls1)

## Linked pathways
Glycolysis via Dihydroxyacetone phosphate

## Proteins
Phosphatidate cytidylyltransferase (Cds2, G3V8W2); Phosphatidylglycerophosphatase and protein-tyrosine phosphatase 1 (Ptpmt1, G3V7B6); CDP-diacylglycerol--glycerol-3-phosphate 3-phosphatidyltransferase (Pgs1, D4A5W8); Cardiolipin synthase (CMP-forming) (Crls1, Q5U2V5); Glycerol-3-phosphate dehydrogenase [NAD(+)] (Gpd1l, D3ZAP9); Glycerol-3-phosphate acyltransferase 2, mitochondrial (Gpat2, D3ZI76); 1-acylglycerol-3-phosphate O-acyltransferase 1

## Metabolites
CDP-DG(18:2(9Z,12Z)/22:5(7Z,10Z,13Z,16Z,19Z)); CDP-DG(20:4(5Z,8Z,11Z,14Z)/22:5(7Z,10Z,13Z,16Z,19Z)); CL(18:2(9Z,12Z)/22:5(7Z,10Z,13Z,16Z,19Z)/20:4(5Z,8Z,11Z,14Z)/22:5(7Z,10Z,13Z,16Z,19Z)); Clupanodonoyl-CoA; Coenzyme A; Cytidine monophosphate; Cytidine triphosphate; Dihydroxyacetone phosphate; Glycerol 3-phosphate; Hydrogen Ion; LPA(18:2(9Z,12Z)/0:0); Linoleoyl-CoA; NAD; NADH; PA(18:2(9Z,12Z)/22:5(7Z,10Z,13Z,16Z,19Z)); PG(18:2(9Z,12Z)/22:5(7Z,10Z,13Z,16Z,19Z)); PGP(18:2(9Z,12Z)/22:5(7Z,10Z,13Z,16Z,19Z)); Phosphate; Pyrophosphate; Water